Nitrogen metabolism in Thiobacillus denitrificans ATCC 25259
Subsystem of Thiobacillus denitrificans ATCC 25259 (ModelSEED/ProjectNotebooks), a genome-scale metabolic model of Thiobacillus denitrificans ATCC 25259. It holds 6 reactions and 9 genes.
The model file names no subsystems; reactions are grouped by the subsystem or pathway that their identifiers have in BiGG, VMH, KEGG or MetaCyc, so a group may be only a fragment of its pathway.

reaction | equation | compartment | EC | gene rule | PMID
Nitrous-oxide:(acceptor) oxidoreductase (NO-forming) | 2 NO + NADH + 2 H+ ⇌ NAD + Nitrous oxide + H2O | cytosol | 1.7.1.14 | peg_170 or peg_171 or peg_323 or peg_324 | -
Ferrocytochrome-c:oxygen oxidoreductase | NO + Cytochrome c3+ + H2O ⇌ Cytochrome c2+ + 2 H+ + Nitrite | cytosol | 1.7.2.1 | peg_915 | -
ammonium-hydroxide:NADP+ oxidoreductase | 3 NADH + 5 H+ + Nitrite → 3 NAD + NH3 + 2 H2O | cytosol | 1.6.6.-, 1.7.1.15, 1.7.1.4 | peg_1679 and peg_1678 and peg_1677 | -
ammonium-hydroxide:NAD(P)+ oxidoreductase | 3 NADPH + 5 H+ + Nitrite → NH3 + 2 H2O + 3 NADP | cytosol | 1.7.1.4 | peg_1678 and peg_1677 | -
Carbonic acid hydro-lyase | H+ + H2CO3 ⇌ H2O + CO2 | cytosol | 4.2.1.1 | peg_1702 | -
carbamate hydro-lyase | 2 H+ + Carbamate ⇌ NH3 + CO2 | cytosol | 3.5.1.110, 4.2.1.104 | none (spontaneous) | -

Genes: peg_170, peg_171, peg_323, peg_324, peg_1679, peg_1678, peg_1677, peg_915, peg_1702